Cardiolipin Biosynthesis CL(18:3(9Z,12Z,15Z)/18:3(9Z,12Z,15Z)/20:0/20:4(8Z,11Z,14Z,17Z)) (SMP0099845, PW100868)

Organism: Drosophila melanogaster
Category: Metabolic

Description
Cardiolipin (CL) is an important component of the inner mitochondrial membrane where it constitutes about 20% of the total lipid composition. It is essential for the optimal function of numerous enzymes that are involved in mitochondrial energy metabolism (Wikipedia). Cardiolipin biosynthesis occurs mainly in the mitochondria, but there also exists an alternative synthesis route for CDP-diacylglycerol that takes place in the endoplasmic reticulum. This second route may supplement this pathway. All membrane-localized enzymes are coloured dark green in the image. First, dihydroxyacetone phosphate (or glycerone phosphate) from glycolysis is used by the cytosolic enzyme glycerol-3-phosphate dehydrogenase [NAD(+)] to synthesize sn-glycerol 3-phosphate. Second, the mitochondrial outer membrane enzyme glycerol-3-phosphate acyltransferase esterifies an acyl-group to the sn-1 position of sn-glycerol 3-phosphate to form 1-acyl-sn-glycerol 3-phosphate (lysophosphatidic acid or LPA). Third, the enzyme 1-acyl-sn-glycerol-3-phosphate acyltransferase converts LPA into phosphatidic acid (PA or 1,2-diacyl-sn-glycerol 3-phosphate) by esterifying an acyl-group to the sn-2 position of the glycerol backbone. PA is then transferred to the inner mitochondrial membrane to continue cardiolipin synthesis. Fourth, magnesium-dependent phosphatidate cytidylyltransferase catalyzes the conversion of PA into CDP-diacylglycerol. Fifth, CDP-diacylglycerol--glycerol-3-phosphate 3-phosphatidyltransferase synthesizes phosphatidylglycerophosphate (PGP). Sixth, phosphatidylglycerophosphatase and protein-tyrosine phosphatase dephosphorylates PGP to form phosphatidylglycerol (PG). Last, cardiolipin synthase catalyzes the synthesis of cardiolipin by transferring a phosphatidyl group from a second CDP-diacylglycerol to PG. It requires a divalent metal cation cofactor.

Proteins
Phosphatidate cytidylyltransferase (CdsA-RA, B6IDT4); BcDNA.GH07066 (mino, Q9Y137); 1-acyl-sn-glycerol-3-phosphate acyltransferase (Agpat1, Q9VYJ4); Glycerol-3-phosphate dehydrogenase [NAD(+)], cytoplasmic (Gpdh, Q9VML0); CDP-diacylglycerol--glycerol-3-phosphate 3-phosphatidyltransferase (PL D, Q9VE36); Phosphatidylglycerophosphatase and protein-tyrosine phosphatase 1 (PTPMT1, Q9VCI6); Probable cardiolipin synthase (CMP-forming) (CLS, Q9VBN4)

Metabolites
CDP-DG(18:3(9Z,12Z,15Z)/18:3(9Z,12Z,15Z)); CDP-DG(20:0/20:4(8Z,11Z,14Z,17Z)); CL(18:3(9Z,12Z,15Z)/18:3(9Z,12Z,15Z)/20:0/20:4(8Z,11Z,14Z,17Z)); Coenzyme A; Cytidine monophosphate; Cytidine triphosphate; Dihydroxyacetone phosphate; Glycerol 3-phosphate; Hydrogen Ion; LPA(18:3(9Z,12Z,15Z)/0:0); NAD; NADH; PA(18:3(9Z,12Z,15Z)/18:3(9Z,12Z,15Z)); PG(18:3(9Z,12Z,15Z)/18:3(9Z,12Z,15Z)); PGP(18:3(9Z,12Z,15Z)/18:3(9Z,12Z,15Z)); Phosphate; Pyrophosphate; Water; alpha-Linolenoyl-CoA

Steps
1. NADH + Dihydroxyacetone phosphate + Hydrogen Ion => NAD + Glycerol 3-phosphate; enzyme: Glycerol-3-phosphate dehydrogenase [NAD(+)], cytoplasmic (Gpdh)
2. alpha-Linolenoyl-CoA + Glycerol 3-phosphate => Coenzyme A + LPA(18:3(9Z,12Z,15Z)/0:0); enzyme: BcDNA.GH07066 (mino)
3. alpha-Linolenoyl-CoA + LPA(18:3(9Z,12Z,15Z)/0:0) => Coenzyme A + PA(18:3(9Z,12Z,15Z)/18:3(9Z,12Z,15Z)); enzyme: 1-acyl-sn-glycerol-3-phosphate acyltransferase (Agpat1)
4. Transport: PA(18:3(9Z,12Z,15Z)/18:3(9Z,12Z,15Z)) [Mitochondrial Outer Membrane] => PA(18:3(9Z,12Z,15Z)/18:3(9Z,12Z,15Z)) [Mitochondrial Inner Membrane]
5. Cytidine triphosphate + PA(18:3(9Z,12Z,15Z)/18:3(9Z,12Z,15Z)) => CDP-DG(18:3(9Z,12Z,15Z)/18:3(9Z,12Z,15Z)) + Pyrophosphate; enzyme: Phosphatidate cytidylyltransferase (CdsA-RA); EC 2.7.7.41
6. CDP-DG(18:3(9Z,12Z,15Z)/18:3(9Z,12Z,15Z)) + Glycerol 3-phosphate => Cytidine monophosphate + PGP(18:3(9Z,12Z,15Z)/18:3(9Z,12Z,15Z)); enzyme: CDP-diacylglycerol--glycerol-3-phosphate 3-phosphatidyltransferase (PL D); EC 2.7.8.5
7. Water + PGP(18:3(9Z,12Z,15Z)/18:3(9Z,12Z,15Z)) => PG(18:3(9Z,12Z,15Z)/18:3(9Z,12Z,15Z)) + Phosphate; enzyme: Phosphatidylglycerophosphatase and protein-tyrosine phosphatase 1 (PTPMT1)
8. PG(18:3(9Z,12Z,15Z)/18:3(9Z,12Z,15Z)) + CDP-DG(20:0/20:4(8Z,11Z,14Z,17Z)) => Cytidine monophosphate + CL(18:3(9Z,12Z,15Z)/18:3(9Z,12Z,15Z)/20:0/20:4(8Z,11Z,14Z,17Z)); enzyme: Probable cardiolipin synthase (CMP-forming) (CLS)

Linked pathways
Glycolysis via Dihydroxyacetone phosphate